One subsystem of iSlop (maureencarey/paradigm), a genome-scale metabolic model of an organism or community that the file does not name: 12 reactions.
The model file names no subsystems; reactions are grouped by the subsystem or pathway that their identifiers have in BiGG, VMH, KEGG or MetaCyc, so a group may be only a fragment of its pathway.

- Alpha-D-Ribose 5-phosphate => D-Ribulose 5-phosphate in the cytoplasm. Ribose-5-phosphate isomerase (EC 5.3.1.6), no gene assigned. MetaNetX MNXR104084.
- D-Ribulose 5-phosphate => D-Xylulose 5-phosphate in the cytoplasm. Ribulose 5-phosphate 3-epimerase (EC 5.1.3.1), no gene assigned. Rhea 13679, 13677; KEGG R01529; MetaNetX MNXR104083.
- Alpha-D-Ribose 5-phosphate + D-Xylulose 5-phosphate => Glyceraldehyde 3-phosphate + Sedoheptulose 7-phosphate in the cytoplasm. Transketolase (EC 2.2.1.1), no gene assigned. MetaNetX MNXR104868.
- ATP + Sedoheptulose 7-phosphate => ADP + H+ + Sedoheptulose 1,7-bisphosphate in the cytoplasm. Phosphofructokinase (s7p) (EC 2.7.1.11), no gene assigned. Rhea 31446, 31443; KEGG R01843; MetaNetX MNXR102510.
- D-Erythrose 4-phosphate + D-Xylulose 5-phosphate => D-Fructose 6-phosphate + Glyceraldehyde 3-phosphate in the cytoplasm. Transketolase (EC 2.2.1.1), no gene assigned. Rhea 27626, 27629; KEGG R01830; MetaNetX MNXR104869.
- 2 D-Ribulose 5-phosphate => 2 D-Xylulose 5-phosphate in the cytoplasm. Ribulose 5-Phosphate 3-Epimerase, no gene assigned.
- D-Glucose 6-phosphate + NADP+ => 6-phospho-D-glucono-1,5-lactone + H+ + NADPH in the cytoplasm. Glucose 6-phosphate dehydrogenase (EC 1.1.1.363, 1.1.1.49), no gene assigned. Rhea 15841, 15843; KEGG R00835; MetaNetX MNXR99907.
- 6-phospho-D-glucono-1,5-lactone + H2O => 6-Phospho-D-gluconate + H+ in the cytoplasm. 6-phosphogluconolactonase (EC 3.1.1.31), no gene assigned. Rhea 12559, 12558; KEGG R02035; MetaNetX MNXR102539.
- 6-Phospho-D-gluconate + NADP+ => CO2 + NADPH + D-Ribulose 5-phosphate in the cytoplasm. Phosphogluconate dehydrogenase (EC 1.1.1.351, 1.1.1.44), no gene assigned. Rhea 10116, 10119; KEGG R01528; MetaNetX MNXR100389.
- 3 6-phospho-D-glucono-1,5-lactone + 3 H2O => 3 6-Phospho-D-gluconate + 3 H+ in the cytoplasm. 6-Phosphogluconolactonase, no gene assigned.
- D-Glucose 6-phosphate => Beta D glucose 6 phosphate in the cytoplasm. Glucose 6 phosphate isomerase (EC 5.1.3.15, 5.3.1.9), no gene assigned. MetaNetX MNXR99909.
- Beta D glucose 6 phosphate + NADP+ => 6-phospho-D-glucono-1,5-lactone + H+ + NADPH in the cytoplasm. Beta-D-Glucose-6-phosphate NADP+ 1-oxoreductase (EC 1.1.1.363, 1.1.1.49), no gene assigned. KEGG R02736; MetaNetX MNXR99903.

Subsystem: Pentose phosphate pathway